Gut microbiome atlas model msp_0080: Valine, leucine and isoleucine degradation
Organism: Prevotellamassilia timonensis (metagenomic species pangenome msp_0080)
8 reactions.
The model file names no subsystems; reactions are grouped by the subsystem or pathway that their identifiers have in BiGG, VMH, KEGG or MetaCyc, so a group may be only a fragment of its pathway.

1. (R)-2-Methyl-3-oxopropanoyl-CoA CoA-carbonylmutase, EC 5.4.99.2
   L-methylmalonyl-CoA ⇌ Succinyl-CoA  (cytosol)

2. L-Leucine:2-oxoglutarate aminotransferase, EC 2.6.1.42, 2.6.1.6, 2.6.1.67
   2-Oxoglutarate + L-Leucine ⇌ L-Glutamate + 4MOP  (cytosol)

3. L-Valine:2-oxoglutarate aminotransferase, EC 2.6.1.42, 2.6.1.6
   2-Oxoglutarate + L-Valine ⇌ L-Glutamate + 3-Methyl-2-oxobutanoate  (cytosol)

4. L-Isoleucine:2-oxoglutarate aminotransferase, EC 2.6.1.42
   2-Oxoglutarate + L-Isoleucine ⇌ L-Glutamate + 3MOP  (cytosol)

5. Propanoyl-CoA:carbon-dioxide ligase (ADP-forming), EC 6.4.1.3
   ATP + Propionyl-CoA + H2CO3 → ADP + Phosphate + H+ + D-methylmalonyl-CoA  (cytosol)

6. (R)-2-Methyl-3-oxopropanoyl-CoA 2-epimerase, EC 5.1.99.1
   L-methylmalonyl-CoA ⇌ D-methylmalonyl-CoA  (cytosol)

7. (S)-Methylmalonate semialdehyde:NAD+ oxidoreductase, EC 1.2.1.3
   H2O + NAD + 3-Oxo-2-methylpropanoate → NADH + 2 H+ + Methylmalonate  (cytosol)

8. 3-Methylbutanoyl-CoA:(acceptor) 2,3-oxidoreductase, EC 1.3.99.3, 1.3.99.10
   FADH2 + Dimethylacryloyl-CoA → FAD + Isovaleryl-CoA  (cytosol)